One subsystem of 907262.3 (emmamglass/bacterialvaginosis_interactions), a genome-scale metabolic model of Gardnerella vaginalis 41V: 15 reactions and 22 genes.
The model file names no subsystems; reactions are grouped by the subsystem or pathway that their identifiers have in BiGG, VMH, KEGG or MetaCyc, so a group may be only a fragment of its pathway.
Gene identifiers with a prefix, such as phau:PH4a_17015, appear to be sequence matches in KEGG and can belong to other species.

1. Ribokinase, EC 2.7.1.15
   D-Ribose + ATP ⇌ ribose-5-phosphate + ADP + H+  (cytosol)
   Genes: phau:PH4a_17015 or mbj:KQ51_01759 or gvh:HMPREF9231_0377 or gvh:HMPREF9231_0149

2. 5-phosphoribose pyrophosphorylase, EC 2.7.6.1
   ATP + ribose-5-phosphate ⇌ AMP + H+ + PRPP  (cytosol)
   Genes: gvh:HMPREF9231_0378 or gvh:HMPREF9231_0708 or mari:ACP86_11750

3. 5-phosphoribose isomerase, EC 5.3.1.6
   ribose-5-phosphate ⇌ D-Ribulose5-phosphate  (cytosol)
   Genes: gvh:HMPREF9231_1170

4. Erythrose-4-Phosphate Epimerase, EC 5.1.3.1
   D-Ribulose5-phosphate ⇌ D-Xylulose5-phosphate  (cytosol)
   Genes: gvh:HMPREF9231_0758

5. Transketolase, EC 2.2.1.1
   alpha-D-Ribose 5-phosphate + D-Xylulose5-phosphate ⇌ Sedoheptulose7-phosphate + Glyceraldehyde3-phosphate  (cytosol)
   Genes: gva:HMPREF0424_0902 or apv:Apar_0129

6. D-Fructose 6-phosphate:D-glyceraldehyde-3-phosphate glycolaldehyde transferase, EC 2.2.1.1
   D-Xylulose5-phosphate + D-Erythrose4-phosphate ⇌ Glyceraldehyde3-phosphate + 6-O-phosphonato-beta-D-fructofuranose  (cytosol)
   Genes: gva:HMPREF0424_0902 or apv:Apar_0129

7. 2-Deoxy-D-Ribose-5-Phosphate Acetaldehyde-Lyase (D-Glyceraldehyde-3-Phosphate-Forming), EC 4.1.2.4
   deoxyribose-5-phosphate ⇌ Acetaldehyde + Glyceraldehyde3-phosphate  (cytosol)
   Genes: gvh:HMPREF9231_0152

8. Transaldolase, EC 2.2.1.2
   Glyceraldehyde3-phosphate + Sedoheptulose7-phosphate ⇌ D-fructose-6-phosphate + D-Erythrose4-phosphate  (cytosol)
   Genes: gvg:HMPREF0421_20790

9. D-Xylulose 5-Phosphate D-Glyceraldehyde-3-Phosphate-Lyase (Adding Phosphate; Acetyl-Phosphate-Forming), EC 4.1.2.22, 4.1.2.9
   Phosphate + D-Xylulose5-phosphate → H2O + Glyceraldehyde3-phosphate + Acetylphosphate  (cytosol)
   Genes: gvg:HMPREF0421_20576

10. Phosphogluconate Dehydrogenase (Decarboxylating), EC 1.1.1.351, 1.1.1.44
   NADP + 6-Phospho-D-gluconate ⇌ NADPH + CO2 + D-Ribulose5-phosphate  (cytosol)
   Genes: snu:SPNA45_01674 or gvh:HMPREF9231_0192 or gvg:HMPREF0421_20299

11. Deoxyribokinase, EC 2.7.1.15
   deoxyribose-5-phosphate + ADP + H+ ⇌ Thyminose + ATP  (cytosol)
   Genes: phau:PH4a_17015 or mbj:KQ51_01759 or gvh:HMPREF9231_0377 or gvh:HMPREF9231_0149

12. 6-phosphoglucose dehydrogenase, EC 1.1.1.49
   NADP + beta-D-Glucose 6-phosphate ⇌ NADPH + H+ + 6-phospho-D-glucono-1-5-lactone  (cytosol)
   Genes: gvg:HMPREF0421_21326

13. 6-Phosphogluconolactonase, EC 3.1.1.31
   6-phospho-D-glucono-1-5-lactone + H2O ⇌ 6-Phospho-D-gluconate + H+  (cytosol)
   Genes: gvg:HMPREF0421_21328

14. Gluconokinase, EC 2.7.1.12
   GLCN + ATP ⇌ ADP + H+ + 6-Phospho-D-gluconate  (cytosol)
   Genes: gvg:HMPREF0421_20297

15. Phosphoglucomutase, EC 5.4.2.2, 5.4.2.7
   Ribose 1-phosphate ⇌ alpha-D-Ribose 5-phosphate  (cytosol)
   Genes: stur:STURON_00823 or gva:HMPREF0424_0298

Genes: phau:PH4a_17015, mbj:KQ51_01759, gvh:HMPREF9231_0377, gvh:HMPREF9231_0149, gvg:HMPREF0421_21328, gvg:HMPREF0421_21326, gvh:HMPREF9231_0758, snu:SPNA45_01674, gvh:HMPREF9231_0192, gvg:HMPREF0421_20299, gva:HMPREF0424_0902, apv:Apar_0129, gvh:HMPREF9231_0378, gvh:HMPREF9231_0708, mari:ACP86_11750, gvh:HMPREF9231_0152, gvh:HMPREF9231_1170, gvg:HMPREF0421_20297, stur:STURON_00823, gva:HMPREF0424_0298, gvg:HMPREF0421_20576, gvg:HMPREF0421_20790

Subsystem: Pentose phosphate pathway